A KEGG organism pathway
Organism: Providencia stuartii ATCC 33672 (Prokaryotes > Bacteria > Enterobacteria > Providencia)
Genes are placed on KEGG's reference pathway by orthology. The organism may not use every step.

[Genes]
  tolC (DR96_1410): outer membrane protein tolC [K12340]
  tolC (DR96_388): outer membrane protein tolC [K12340]
  invA (DR96_1222): invasion protein invA [K03230]
  DR96_1227: surface presentation of antigens family protein [K03225]
  secD (DR96_1875): export membrane protein SecD [K03072]
  secF (DR96_1876): export membrane protein secF [K03074]
  secE (DR96_1451): preprotein translocase, SecE subunit [K03073]
  secG (DR96_744): preprotein translocase, SecG subunit [K03075]
  secY (DR96_895): preprotein translocase, SecY subunit [K03076]
  yajC (DR96_1874): preprotein translocase, YajC subunit [K03210]
  oxaA (DR96_1094): inner membrane protein oxaA [K03217]
  secA (DR96_3923): preprotein translocase, SecA subunit [K03070; EC 7.4.2.8]
  DR96_3924: secretion monitor family protein [K13301]
  ftsY (DR96_527): signal recognition particle-docking protein FtsY [K03110]
  secB (DR96_1026): protein-export chaperone SecB [K03071]
  ffh (DR96_2083): signal recognition particle protein [K03106; EC 3.6.5.4]
  tatA (DR96_1625): twin arginine-targeting translocase, TatA/E family protein [K03116]
  tatB (DR96_1626): twin arginine-targeting protein translocase TatB [K03117]
  tatC (DR96_1627): twin arginine-targeting protein translocase TatC [K03118]
  DR96_1278: Rhs element Vgr family protein [K11904]
  DR96_1995: Rhs element Vgr family protein [K11904]
  DR96_346: type VI secretion system effector, Hcp1 family protein [K11903]
  DR96_962: type VI secretion system effector, Hcp1 family protein [K11903]
  DR96_1266: type VI secretion lipofamily protein [K11906]
  DR96_1274: intracellular multiplication and macrophage-killing family protein [K11891]
  DR96_1268: type IV/VI secretion system , DotU family domain protein [K11892]

Name of this pathway: Bacterial secretion system - Providencia stuartii ATCC 33672
KEGG pathway psx03070
Class: Environmental Information Processing > Membrane transport
